Organism: Homo sapiens
Category: Metabolite Pathway / Metabolic

Description:
A triglyceride (TG, triacylglycerol, TAG, or triacylglyceride) is an ester derived from glycerol and three fatty acids. Triglycerides are the main constituents of body fat in humans and other animals, as well as vegetable fat. They are also present in the blood to enable the bidirectional transference of adipose fat and blood glucose from the liver, and are a major component of human skin oils. (Wikipedia) De novo biosynthesis of triglycerides is also known as the phosphatidic acid pathway, and it is mainly associated with the liver and adipose tissue. All membrane-localized enzymes are coloured dark green in the image. First, dihydroxyacetone phosphate (or glycerone phosphate) from glycolysis is used by the cytosolic enzyme glycerol-3-phosphate dehydrogenase [NAD(+)] to synthesize sn-glycerol 3-phosphate. Second, the mitochondrial outer membrane enzyme glycerol-3-phosphate acyltransferase esterifies an acyl-group to the sn-1 position of sn-glycerol 3-phosphate to form 1-acyl-sn-glycerol 3-phosphate (lysophosphatidic acid or LPA). The next three steps are localized to the endoplasmic reticulum membrane. The enzyme 1-acyl-sn-glycerol-3-phosphate acyltransferase converts LPA into phosphatidic acid (1,2-diacyl-sn-glycerol 3-phosphate) by esterifying an acyl-group to the sn-2 position of the glycerol backbone. Next, magnesium-dependent phosphatidate phosphatase catalyzes the conversion of phosphatidic acid into diacylglycerol. Last, the enzyme diacylglycerol O-acyltransferase synthesizes triacylglycerol from diacylglycerol and a fatty acyl-CoA.

Steps:
1. NADH + Dihydroxyacetone phosphate + Hydrogen Ion => NAD + Glycerol 3-phosphate; catalyst: Glycerol-3-phosphate dehydrogenase [NAD(+)], cytoplasmic (GPD1)
2. Eicosanoyl-CoA + Glycerol 3-phosphate => Coenzyme A + LPA(20:0/0:0); catalyst: Glycerol-3-phosphate acyltransferase 1, mitochondrial (GPAM)
3. LPA(20:0/0:0) + cis-Vaccenoyl-CoA => Coenzyme A + PA(20:0/18:1(11Z)); catalyst: 1-acyl-sn-glycerol-3-phosphate acyltransferase alpha (AGPAT1)
4. PA(20:0/18:1(11Z)) + Water => DG(20:0/18:1(11Z)/0:0) + Phosphate; catalyst: Phosphatidate phosphatase LPIN1 (LPIN1)
5. Meadoyl-CoA + DG(20:0/18:1(11Z)/0:0) => Coenzyme A + TG(20:0/18:1(11Z)/20:3(5Z,8Z,11Z)); catalyst: Diacylglycerol O-acyltransferase 1 (DGAT1)

Linked pathways:
Glycolysis via Dihydroxyacetone phosphate

Proteins:
Glycerol-3-phosphate acyltransferase 1, mitochondrial (GPAM, Q9HCL2); Glycerol-3-phosphate dehydrogenase [NAD(+)], cytoplasmic (GPD1, P21695); 1-acyl-sn-glycerol-3-phosphate acyltransferase alpha (AGPAT1, Q99943); Diacylglycerol O-acyltransferase 1 (DGAT1, O75907); Phosphatidate phosphatase LPIN1 (LPIN1, Q14693)

Metabolites:
Coenzyme A; DG(20:0/18:1(11Z)/0:0); Dihydroxyacetone phosphate; Eicosanoyl-CoA; Glycerol 3-phosphate; Hydrogen Ion; LPA(20:0/0:0); Meadoyl-CoA; NAD; NADH; PA(20:0/18:1(11Z)); Phosphate; TG(20:0/18:1(11Z)/20:3(5Z,8Z,11Z)); Water; cis-Vaccenoyl-CoA

References:
PMID 18238778, PMID 21873652, PMID 16214399, PMID 8944226, PMID 24549054, PMID 7772607, PMID 14702039, PMID 17974005

Pathway: De Novo Triacylglycerol Biosynthesis TG(20:0/18:1(11Z)/20:3(5Z,8Z,11Z)) (SMP0019075, PW019950)